Eggerthella_lenta_DSM15644 (turnbaughlab/2022_Elenta_metabolicReconstructions): Fatty acid oxidation
Organism: Eggerthella lenta
5 reactions and 12 genes.

- H2O + O-Acylcarnitine <=> R total + L-Carnitine + H+ in the cytosol. O-Acylcarnitine acylhydrolase, encoded by Eggerthella_lenta_DSM15644.CDS.1289 or Eggerthella_lenta_DSM15644.CDS.1289_CDS.
- L-Carnitine + crotonobetainyl-CoA <=> L-Carnitinyl-CoA + crotonobetaine in the cytosol. crotonobetainyl-CoA: carnitine CoA transferase (EC 2.8.3.21), encoded by Eggerthella_lenta_DSM15644.CDS.2460_CDS or Eggerthella_lenta_DSM15644.CDS.2460.
- acyl carrier protein + Acetyl-CoA <=> Acetyl-ACP + CoA in the cytosol. Acetyl Coenzyme A Acp Transacylase (EC 2.3.1.-, 2.3.1.179, 2.3.1.180), encoded by (Eggerthella_lenta_DSM15644.CDS.2240 or Eggerthella_lenta_DSM15644.CDS.2240_CDS) and (Eggerthella_lenta_DSM15644.CDS.471 or Eggerthella_lenta_DSM15644.CDS.471_CDS).
- acyl carrier protein + Malonyl-CoA <=> CoA + Malonyl-[acyl-carrier protein] in the cytosol. Malonyl Coenzyme A-Acp Transacylase (EC 2.3.1.-, 2.3.1.0, 2.3.1.39), encoded by Eggerthella_lenta_DSM15644.CDS.473_CDS or Eggerthella_lenta_DSM15644.CDS.473.
- O2 + Palmitoyl-CoA (n-C16:0CoA) + All-trans-Retinol <=> Retinyl Palmitate + CoA + H2O in the cytosol. Palmitoyl-CoA:retinol O-acyltransferase, encoded by Eggerthella_lenta_DSM15644.CDS.1484_CDS or Eggerthella_lenta_DSM15644.CDS.1484.

Genes: Eggerthella_lenta_DSM15644.CDS.1289, Eggerthella_lenta_DSM15644.CDS.1289_CDS, Eggerthella_lenta_DSM15644.CDS.2240, Eggerthella_lenta_DSM15644.CDS.2240_CDS, Eggerthella_lenta_DSM15644.CDS.471, Eggerthella_lenta_DSM15644.CDS.471_CDS, Eggerthella_lenta_DSM15644.CDS.2460_CDS, Eggerthella_lenta_DSM15644.CDS.2460, Eggerthella_lenta_DSM15644.CDS.473_CDS, Eggerthella_lenta_DSM15644.CDS.473, Eggerthella_lenta_DSM15644.CDS.1484_CDS, Eggerthella_lenta_DSM15644.CDS.1484